Phenylalanine, tyrosine and tryptophan biosynthesis in Eggerthella sp. CAG:209
Subsystem of 1262875.0 (lanl/friendlyNets), a genome-scale metabolic model of Eggerthella sp. CAG:209. It holds 21 reactions and 22 genes.
The model file names no subsystems; reactions are grouped by the subsystem or pathway that their identifiers have in BiGG, VMH, KEGG or MetaCyc, so a group may be only a fragment of its pathway.

- Shikimate + ATP -> 3-phosphoshikimate + ADP + H+ in the cytosol. ATP:shikimate 3-phosphotransferase (EC 2.7.1.71), encoded by CDB33225.1 or CDB34213.1.
- Phosphoenolpyruvate + 3-phosphoshikimate <-> Phosphate + 5-O--1-Carboxyvinyl-3-phosphoshikimate in the cytosol. Phosphoenolpyruvate:3-phosphoshikimate 5-O-(1-carboxyvinyl)-transferase (EC 2.5.1.19), encoded by CDB33299.1.
- 5-O--1-Carboxyvinyl-3-phosphoshikimate -> Phosphate + Chorismate in the cytosol. 5-O-(1-Carboxyvinyl)-3-phosphoshikimate phosphate-lyase (chorismate-forming) (EC 4.2.3.5), encoded by CDB33224.1.
- L-Glutamine + Chorismate -> Anthranilate + Pyruvate + L-Glutamate + H+ in the cytosol. Chorismate pyruvate-lyase (amino-accepting) (EC 4.1.3.27), encoded by CDB34279.1 and CDB34278.1.
- Anthranilate + PRPP -> PPi + H+ + N-5-phosphoribosyl-anthranilate in the cytosol. N-(5-Phospho-D-ribosyl)anthranilate:pyrophosphate phosphoribosyl-transferase (EC 2.4.2.18), encoded by CDB34277.1.
- N-5-phosphoribosyl-anthranilate <-> 1-(2-carboxyphenylamino)-1-deoxyribulose 5-phosphate in the cytosol. N-(5-Phospho-beta-D-ribosyl)anthranilate ketol-isomerase (EC 5.3.1.24), encoded by CDB34275.1.
- H+ + 1-(2-carboxyphenylamino)-1-deoxyribulose 5-phosphate -> H2O + CO2 + Indoleglycerol phosphate in the cytosol. 1-(2-Carboxyphenylamino)-1-deoxy-D-ribulose-5-phosphate carboxy-lyase(cyclizing) (EC 4.1.1.48), encoded by CDB34276.1.
- Indoleglycerol phosphate <-> Glyceraldehyde3-phosphate + indol in the cytosol. (1S,2R)-1-C-(indol-3-yl)glycerol 3-phosphate D-glyceraldehyde-3-phosphate-lyase (EC 4.1.2.8, 4.2.1.20), encoded by CDB34273.1 and CDB34272.1.
- L-Serine + indol -> L-Tryptophan + H2O in the cytosol. L-serine hydro-lyase (adding indole; L-tryptophan-forming) (EC 4.2.1.122, 4.2.1.20), encoded by CDB34273.1 and CDB34272.1.
- Chorismate -> Prephenate in the cytosol. Chorismate pyruvatemutase (EC 5.4.99.5), encoded by CDB33358.1 or CDB33839.1.
- Prephenate + NAD -> p-hydroxyphenylpyruvate + NADH + CO2 in the cytosol. Prephenate:NAD+ oxidoreductase(decarboxylating) (EC 1.3.1.12), encoded by CDB33299.1 or CDB33300.1.
- NADP + Prephenate -> NADPH + CO2 + p-hydroxyphenylpyruvate in the cytosol. Prephenate:NADP+ oxidoreductase(decarboxylating) (EC 1.3.1.13), encoded by CDB33300.1.
- H+ + Prephenate -> Phenylpyruvate + H2O + CO2 in the cytosol. prephenate hydro-lyase (decarboxylating; phenylpyruvate-forming) (EC 4.2.1.51, 4.2.1.91), encoded by CDB33358.1 or CDB33839.1.
- NH3 + Chorismate -> H2O + Pyruvate + H+ + Anthranilate in the cytosol. chorismate pyruvate-lyase (amino-accepting; anthranilate-forming) (EC 4.1.3.27), encoded by CDB34279.1 and CDB34278.1.
- NADP + Shikimate <-> 3-Dehydroshikimate + NADPH + H+ in the cytosol. Shikimate:NADP+ 3-oxidoreductase (EC 1.1.1.25, 1.1.1.282), encoded by CDB33089.1 or CDB33553.1 or CDB32884.1 or CDB33549.1.
- NAD + Shikimate <-> NADH + H+ + 3-Dehydroshikimate in the cytosol. shikimate:NAD+ 3-oxidoreductase (EC 1.1.1.-, 1.1.1.282), encoded by CDB33089.1 or CDB33553.1.
- Quinate + NAD <-> NADH + H+ + 5-Dehydroquinate in the cytosol. L-quinate:NAD+ 3-oxidoreductase (EC 1.1.1.24, 1.1.1.282), encoded by CDB33089.1 or CDB33553.1.
- 5-Dehydroquinate -> H2O + 3-Dehydroshikimate in the cytosol. 3-Dehydroquinate hydro-lyase (EC 4.2.1.10), encoded by CDB33088.1 or CDB33441.1.
- NADP + Quinate <-> NADPH + H+ + 5-Dehydroquinate in the cytosol. L-quinate:NADP+ 3-oxidoreductase (EC 1.1.1.282), encoded by CDB33089.1 or CDB33553.1.
- H2O + Phosphoenolpyruvate + D-Erythrose4-phosphate -> Phosphate + DAHP in the cytosol. Phosphoenolpyruvate:D-erythrose-4-phosphate C-(1-carboxyvinyl)transferase (phosphate hydrolysing, 2-carboxy-2-oxoethyl-forming) (EC 2.5.1.54, 4.1.2.15), encoded by CDB33840.1.
- DAHP -> 5-Dehydroquinate + Phosphate in the cytosol. 2-Dehydro-3-deoxy-D-arabino-heptonate 7-phosphate phosphate-lyase (cyclyzing) (EC 4.2.3.4), encoded by CDB33226.1.